Fatty acid biosynthesis in Yersinia pseudotuberculosis serotype I (strain IP32953)
Subsystem of Path2Models BMID000000141661, a genome-scale metabolic model of Yersinia pseudotuberculosis serotype I (strain IP32953). It holds 28 reactions and 19 genes.
The model assigns no subsystems; reactions are grouped by the KEGG pathway of their KEGG reaction, so a group may be only a fragment of its pathway. Arrows are two-way because the pipeline did not curate directions.

reaction | equation | compartment | EC | gene rule | PMID
R07764 | H2O + (2E)-Octadecenoyl-[acp] <-> 3-Hydroxyoctadecanoyl-[acp] | intracellular | 4.2.1.134 | YPTB1472 or YPTB2992 | -
R07763 | H(+) + 3-Oxostearoyl-[acp] + NADPH <-> 3-Hydroxyoctadecanoyl-[acp] + NADP(+) | intracellular | 1.1.1.100 | YPTB1474 or YPTB2471 | -
(3R)-3-Hydroxypalmitoyl-[acyl-carrier-protein]:NADP+ oxidoreductase | H(+) + 3-oxopalmitoyl-[acyl-carrier protein] + NADPH <-> (3R)-3-Hydroxypalmitoyl-[acyl-carrier protein] + NADP(+) | intracellular | 1.1.1.100, 2.3.1.85, 2.3.1.86 | YPTB1474 or YPTB2471 | -
(3R)-3-Hydroxypalmitoyl-[acyl-carrier-protein] hydro-lyase | H2O + trans-Hexadec-2-enoyl-[acp] <-> (3R)-3-Hydroxypalmitoyl-[acyl-carrier protein] | intracellular | 2.3.1.85, 2.3.1.86, 4.2.1.59, 4.2.1.61 | YPTB1450 or YPTB1472 or YPTB2992 | -
(3R)-3-Hydroxytetradecanoyl-[acyl-carrier-protein]:NADP+ oxidoreductase | H(+) + 3-Oxotetradecanoyl-[acp] + NADPH <-> (3R)-3-Hydroxytetradecanoyl-[acyl-carrier protein] + NADP(+) | intracellular | 1.1.1.100, 2.3.1.85, 2.3.1.86 | YPTB1474 or YPTB2471 | -
(3R)-3-Hydroxypalmitoyl-[acyl-carrier-protein] hydro-lyase | H2O + trans-Tetradec-2-enoyl-[acp] <-> (3R)-3-Hydroxytetradecanoyl-[acyl-carrier protein] | intracellular | 2.3.1.85, 2.3.1.86, 4.2.1.59, 4.2.1.61 | YPTB1450 or YPTB1472 or YPTB2992 | -
(3R)-3-Hydroxydodecanoyl-[acyl-carrier-protein]:NADP+ oxidoreductase | H(+) + 3-Oxododecanoyl-[acp] + NADPH <-> (R)-3-Hydroxydodecanoyl-[acp] + NADP(+) | intracellular | 1.1.1.100, 2.3.1.85, 2.3.1.86 | YPTB1474 or YPTB2471 | -
(3R)-3-Hydroxybutanoyl-[acyl-carrier-protein] hydro-lyase | H2O + trans-Dodec-2-enoyl-[acp] <-> (R)-3-Hydroxydodecanoyl-[acp] | intracellular | 2.3.1.85, 2.3.1.86, 4.2.1.58, 4.2.1.59, 4.2.1.60, 4.2.1.61 | YPTB1450 or YPTB1472 or YPTB2992 | -
(3R)-3-Hydroxydecanoyl-[acyl-carrier-protein]:NADP+ oxidoreductase | H(+) + 3-Oxodecanoyl-[acp] + NADPH <-> (3R)-3-Hydroxydecanoyl-[acyl-carrier protein] + NADP(+) | intracellular | 1.1.1.100, 2.3.1.85, 2.3.1.86 | YPTB1474 or YPTB2471 | -
(3R)-3-Hydroxybutanoyl-[acyl-carrier-protein] hydro-lyase | H2O + trans-Dec-2-enoyl-[acp] <-> (3R)-3-Hydroxydecanoyl-[acyl-carrier protein] | intracellular | 2.3.1.85, 2.3.1.86, 4.2.1.58, 4.2.1.59, 4.2.1.60, 4.2.1.61 | YPTB1450 or YPTB1472 or YPTB2992 | -
(3R)-3-Hydroxyoctanoyl-[acyl-carrier-protein]:NADP+ oxidoreductase | H(+) + 3-Oxooctanoyl-[acp] + NADPH <-> (3R)-3-Hydroxyoctanoyl-[acyl-carrier protein] + NADP(+) | intracellular | 1.1.1.100, 2.3.1.85, 2.3.1.86 | YPTB1474 or YPTB2471 | -
(3R)-3-Hydroxybutanoyl-[acyl-carrier-protein] hydro-lyase | H2O + trans-Oct-2-enoyl-[acp] <-> (3R)-3-Hydroxyoctanoyl-[acyl-carrier protein] | intracellular | 2.3.1.85, 2.3.1.86, 4.2.1.58, 4.2.1.59, 4.2.1.61 | YPTB1450 or YPTB1472 or YPTB2992 | -
(3R)-3-Hydroxyhexanoyl-[acyl-carrier-protein]:NADP+ oxidoreductase | H(+) + 3-Oxohexanoyl-[acp] + NADPH <-> (R)-3-Hydroxyhexanoyl-[acp] + NADP(+) | intracellular | 1.1.1.100, 2.3.1.85, 2.3.1.86 | YPTB1474 or YPTB2471 | -
(3R)-3-Hydroxybutanoyl-[acyl-carrier-protein] hydro-lyase | H2O + trans-Hex-2-enoyl-[acp] <-> (R)-3-Hydroxyhexanoyl-[acp] | intracellular | 2.3.1.85, 2.3.1.86, 4.2.1.58, 4.2.1.59 | YPTB1450 or YPTB1472 or YPTB2992 | -
(3R)-3-Hydroxybutanoyl-[acyl-carrier protein]:NADP+ oxidoreductase | H(+) + acetoacetyl-[acyl-carrier protein] + NADPH <-> NADP(+) + (3R)-3-Hydroxybutanoyl-[acyl-carrier protein] | intracellular | 1.1.1.100, 2.3.1.85, 2.3.1.86 | YPTB1474 or YPTB2471 | -
(3R)-3-Hydroxybutanoyl-[acyl-carrier-protein] hydro-lyase | H2O + But-2-enoyl-[acyl-carrier protein] <-> (3R)-3-Hydroxybutanoyl-[acyl-carrier protein] | intracellular | 4.2.1.58, 4.2.1.59 | YPTB1450 or YPTB1472 or YPTB2992 | -
acetyl-CoA:[acyl-carrier-protein] S-acetyltransferase | CoA + acetyl-[acyl-carrier protein] <-> acetyl-CoA(4-) + holo-[acyl-carrier protein] | intracellular | 2.3.1.179, 2.3.1.180, 2.3.1.38, 2.3.1.41, 2.3.1.85, 2.3.1.86 | YPTB1971 or YPTB2473 | -
R07762 | CO(2) + 3-Oxostearoyl-[acp] + holo-[acyl-carrier protein] <-> carboxyacetyl-[acyl-carrier protein] + palmitoyl-[acyl-carrier protein] | intracellular | 2.3.1.179, 2.3.1.199, 2.3.1.41 | YPTB1449 or YPTB2469 or YPTB1473 or YPTB2626 | -
Acyl-[acyl-carrier-protein]:malonyl-[acyl-carrier-protein] C-acyltransferase (decarboxylating) | acetyl-[acyl-carrier protein] + carboxyacetyl-[acyl-carrier protein] <-> acetoacetyl-[acyl-carrier protein] + CO(2) + holo-[acyl-carrier protein] | intracellular | 2.3.1.179, 2.3.1.180, 2.3.1.41, 2.3.1.85, 2.3.1.86 | YPTB1971 or YPTB2473 or YPTB1473 or YPTB2626 or YPTB1449 or YPTB2469 | -
Tetradecanoyl-[acyl-carrier protein]:malonyl-[acyl-carrier-protein] C-acyltransferase (decarboxylating) | CO(2) + 3-oxopalmitoyl-[acyl-carrier protein] + holo-[acyl-carrier protein] <-> carboxyacetyl-[acyl-carrier protein] + myristoyl-[acyl-carrier protein] | intracellular | 2.3.1.179, 2.3.1.180, 2.3.1.41, 2.3.1.85, 2.3.1.86 | YPTB1449 or YPTB2469 or YPTB1473 or YPTB2626 | -
dodecanoyl-[acyl-carrier-protein]:malonyl-[acyl-carrier-protein] C-acyltransferase (decarboxylating) | CO(2) + 3-Oxotetradecanoyl-[acp] + holo-[acyl-carrier protein] <-> carboxyacetyl-[acyl-carrier protein] + a dodecanoyl-[acp] | intracellular | 2.3.1.179, 2.3.1.180, 2.3.1.41, 2.3.1.85, 2.3.1.86 | YPTB1449 or YPTB2469 or YPTB1473 or YPTB2626 | -
Decanoyl-[acyl-carrier protein]:malonyl-[acyl-carrier-protein] C-acyltransferase (decarboxylating) | CO(2) + 3-Oxododecanoyl-[acp] + holo-[acyl-carrier protein] <-> decanoyl-[acyl-carrier protein] + carboxyacetyl-[acyl-carrier protein] | intracellular | 2.3.1.179, 2.3.1.180, 2.3.1.41, 2.3.1.85, 2.3.1.86 | YPTB1449 or YPTB2469 or YPTB1473 or YPTB2626 | -
Octanoyl-[acyl-carrier protein]:malonyl-[acyl-carrier-protein] C-acyltransferase (decarboxylating) | CO(2) + 3-Oxodecanoyl-[acp] + holo-[acyl-carrier protein] <-> carboxyacetyl-[acyl-carrier protein] + octanoyl-[acyl-carrier protein] | intracellular | 2.3.1.179, 2.3.1.180, 2.3.1.41, 2.3.1.85, 2.3.1.86 | YPTB1449 or YPTB2469 or YPTB1473 or YPTB2626 | -
hexanoyl-[acyl-carrier protein]:malonyl-[acyl-carrier-protein] C-acyltransferase (decarboxylating) | CO(2) + 3-Oxooctanoyl-[acp] + holo-[acyl-carrier protein] <-> carboxyacetyl-[acyl-carrier protein] + Hexanoyl-[acp] | intracellular | 2.3.1.179, 2.3.1.180, 2.3.1.41, 2.3.1.85, 2.3.1.86 | YPTB1449 or YPTB2469 or YPTB1473 or YPTB2626 | -
butyryl-[acyl-carrier protein]:malonyl-[acyl-carrier-protein] C-acyltransferase (decarboxylating) | CO(2) + 3-Oxohexanoyl-[acp] + holo-[acyl-carrier protein] <-> carboxyacetyl-[acyl-carrier protein] + Butyryl-[acp] | intracellular | 2.3.1.179, 2.3.1.180, 2.3.1.41, 2.3.1.85, 2.3.1.86 | YPTB1449 or YPTB2469 or YPTB1473 or YPTB2626 | -
Malonyl-CoA:[acyl-carrier-protein] S-malonyltransferase | CoA + carboxyacetyl-[acyl-carrier protein] <-> malonyl-CoA(5-) + holo-[acyl-carrier protein] | intracellular | 2.3.1.0, 2.3.1.39, 2.3.1.85, 2.3.1.86 | YPTB1481 or YPTB2472 | -
Acetyl-CoA:carbon-dioxide ligase (ADP-forming) | H(+) + malonyl-CoA(5-) + ADP + phosphate <-> acetyl-CoA(4-) + ATP + bicarbonate | intracellular | 6.4.1.2 | YPTB2616 or YPTB2987 or YPTB3571 or YPTB3572 | -
Palmitate:CoA ligase (AMP-forming) | diphosphate(3-) + AMP + palmitoyl-CoA <-> palmitate + CoA + ATP | intracellular | 6.2.1.12, 6.2.1.3 | YPTB0674 or YPTB2057 | -